# Biosynthesis of secondary metabolites - Pantoea ananatis AJ13355 (part 3 of 3)
KEGG pathway paj01110
Organism: Pantoea ananatis AJ13355 (Prokaryotes > Bacteria > Enterobacteria > Pantoea)
The steps and any description are KEGG's general ones. This genome's genes are matched to them by orthology.

Further reactions
L-Ornithine <=> Putrescine. L-Ornithine <=> Putrescine + CO2 (R00670, EC 4.1.1.17). Catalysed by ornithine decarboxylase: speC (PAJ_2464).
S-Adenosylmethioninamine + Putrescine <=> Spermidine. S-Adenosylmethioninamine + Putrescine <=> 5'-Methylthioadenosine + Spermidine (R01920, EC 2.5.1.16). Catalysed by spermidine synthase: speE (PAJ_0104).
sn-Glycerol 3-phosphate <=> Glycerone phosphate. sn-Glycerol 3-phosphate + NAD+ <=> Glycerone phosphate + NADH + H+ (R00842, EC 1.1.1.94). Catalysed by glycerol-3-phosphate dehydrogenase (NAD(P)+): gpsA (PAJ_3095).
sn-Glycerol 3-phosphate <=> Glycerone phosphate. sn-Glycerol 3-phosphate + NADP+ <=> Glycerone phosphate + NADPH + H+ (R00844, EC 1.1.1.94). Catalysed by glycerol-3-phosphate dehydrogenase (NAD(P)+): gpsA.
sn-Glycerol 3-phosphate <=> Glycerone phosphate. sn-Glycerol 3-phosphate + FAD <=> Glycerone phosphate + FADH2 (R00848, EC 1.1.5.3). Catalysed by glycerol-3-phosphate dehydrogenase: glpD (PAJ_2920).
sn-Glycerol 3-phosphate <=> 1-Acyl-sn-glycerol 3-phosphate. sn-Glycerol 3-phosphate + Acyl-CoA <=> 1-Acyl-sn-glycerol 3-phosphate + CoA (R00851, EC 2.3.1.15). Catalysed by glycerol-3-phosphate O-acyltransferase: plsB (PAJ_3414).
sn-Glycerol 3-phosphate <=> 1-Acyl-sn-glycerol 3-phosphate. Acyl phosphate + sn-Glycerol 3-phosphate <=> 1-Acyl-sn-glycerol 3-phosphate + Orthophosphate (R12241, EC 2.3.1.275). Catalysed by acyl phosphate:glycerol-3-phosphate acyltransferase: ygiH (PAJ_2631).
D-Ribulose 5-phosphate <=> D-Xylulose 5-phosphate (R01529, EC 5.1.3.1). Catalysed by ribulose-phosphate 3-epimerase: rpe (PAJ_2889).
2-Polyprenyl-6-methoxyphenol <=> 2-Polyprenyl-6-methoxy-1,4-benzoquinone. 2-Polyprenyl-6-methoxyphenol + Oxygen <=> 2-Polyprenyl-6-methoxy-1,4-benzoquinone + H2O (R08773, EC 1.14.13.-). Catalysed by 2-octaprenyl-6-methoxyphenol hydroxylase: ubiH.
2-Polyprenyl-6-methoxy-1,4-benzoquinone <=> 2-Polyprenyl-3-methyl-6-methoxy-1,4-benzoquinone. 2-Polyprenyl-6-methoxy-1,4-benzoquinone + S-Adenosyl-L-methionine <=> 2-Polyprenyl-3-methyl-6-methoxy-1,4-benzoquinone + S-Adenosyl-L-homocysteine (R08774). Catalysed by demethylmenaquinone methyltransferase / 2-methoxy-6-polyprenyl-1,4-benzoquinol methylase: ubiE.
2-Polyprenyl-3-methyl-6-methoxy-1,4-benzoquinone <=> 2-Polyprenyl-3-methyl-5-hydroxy-6-methoxy-1,4-benzoquinone. 2-Polyprenyl-3-methyl-6-methoxy-1,4-benzoquinone + Reduced acceptor + Oxygen <=> 2-Polyprenyl-3-methyl-5-hydroxy-6-methoxy-1,4-benzoquinone + Acceptor + H2O (R08775, EC 1.14.13.-). Catalysed by 3-demethoxyubiquinol 3-hydroxylase: ubiF.
D-Fructose 6-phosphate <=> D-Fructose 1,6-bisphosphate. ATP + D-Fructose 6-phosphate <=> ADP + D-Fructose 1,6-bisphosphate (R00756, EC 2.7.1.11). Catalysed by 6-phosphofructokinase 1: pfkA (PAJ_1193), pfkA (PAJ_3087).
D-Fructose 1,6-bisphosphate <=> Glycerone phosphate + D-Glyceraldehyde 3-phosphate (R01068, EC 4.1.2.13). Catalysed by fructose-bisphosphate aldolase, class II: fbaA (PAJ_1195), fbaA (PAJ_1681), fbaA (PAJ_2430), fba (PAJ_2609), fbaA (PAJ_2661).
D-Glyceraldehyde 3-phosphate <=> Glycerone phosphate (R01015, EC 5.3.1.1). Catalysed by triosephosphate isomerase (TIM): tpiA (PAJ_3084).
D-Glyceraldehyde 3-phosphate <=> 3-Phospho-D-glyceroyl phosphate. D-Glyceraldehyde 3-phosphate + Orthophosphate + NAD+ <=> 3-Phospho-D-glyceroyl phosphate + NADH + H+ (R01061, EC 1.2.1.12). Catalysed by glyceraldehyde 3-phosphate dehydrogenase (phosphorylating): gapA (PAJ_1431).
D-Glyceraldehyde 3-phosphate + D-Fructose 6-phosphate <=> D-Erythrose 4-phosphate + D-Xylulose 5-phosphate. D-Fructose 6-phosphate + D-Glyceraldehyde 3-phosphate <=> D-Erythrose 4-phosphate + D-Xylulose 5-phosphate (R01067, EC 2.2.1.1). Catalysed by transketolase: tktB (PAJ_0888), dxs, PAJ_1585, PAJ_1586, tktB (PAJ_2066), tktA (PAJ_2433).
D-Glyceraldehyde 3-phosphate + Sedoheptulose 7-phosphate <=> D-Xylulose 5-phosphate + D-Ribose 5-phosphate. Sedoheptulose 7-phosphate + D-Glyceraldehyde 3-phosphate <=> D-Ribose 5-phosphate + D-Xylulose 5-phosphate (R01641, EC 2.2.1.1). Catalysed by transketolase: tktB, dxs, PAJ_1585, PAJ_1586, tktA.
D-Ribose 5-phosphate <=> 5-Phospho-alpha-D-ribose 1-diphosphate. ATP + D-Ribose 5-phosphate <=> AMP + 5-Phospho-alpha-D-ribose 1-diphosphate (R01049, EC 2.7.6.1). Catalysed by ribose-phosphate pyrophosphokinase: prs (PAJ_0988).
D-Ribose 5-phosphate <=> D-Ribulose 5-phosphate (R01056, EC 5.3.1.6). Catalysed by ribose 5-phosphate isomerase A: rpiA (PAJ_2425).
D-Glyceraldehyde 3-phosphate + Sedoheptulose 7-phosphate <=> D-Erythrose 4-phosphate + D-Fructose 6-phosphate. Sedoheptulose 7-phosphate + D-Glyceraldehyde 3-phosphate <=> D-Erythrose 4-phosphate + D-Fructose 6-phosphate (R08575, EC 2.2.1.2). Catalysed by transaldolase: talB (PAJ_0005), talA (PAJ_2065).
D-Fructose 6-phosphate <=> D-Fructose 1,6-bisphosphate. D-Fructose 1,6-bisphosphate + H2O <=> D-Fructose 6-phosphate + Orthophosphate (R00762, EC 3.1.3.11). Catalysed by fructose-1,6-bisphosphatase II: glpX (PAJ_3079); fructose-1,6-bisphosphatase I: fbp (PAJ_2733).
2-Oxoadipate <=> Glutaryl-CoA. 2-Oxoadipate + CoA + NAD+ <=> Glutaryl-CoA + CO2 + NADH + H+ (R01933, EC 1.2.1.-). Catalysed by dihydrolipoyl dehydrogenase: lpdA; 2-oxoglutarate dehydrogenase E2 component (dihydrolipoamide succinyltransferase): sucB.
Indole <=> L-Tryptophan. L-Serine + Indole <=> L-Tryptophan + H2O (R00674, EC 4.2.1.20). Catalysed by tryptophan synthase alpha chain: trpA; tryptophan synthase beta chain: trpB.
S-Adenosyl-L-methionine <=> S-Adenosylmethioninamine. S-Adenosyl-L-methionine + H+ <=> S-Adenosylmethioninamine + CO2 (R00178, EC 4.1.1.50). Catalysed by S-adenosylmethionine decarboxylase: speD (PAJ_0103).
Shikimate <=> 3-Dehydroshikimate. Shikimate + PQQ <=> 3-Dehydroshikimate + PQQH2 (R02415, EC 1.1.5.8). Catalysed by quinate dehydrogenase (quinone): qumA (PAJ_2140).
Urea <=> Urea-1-carboxylate. ATP + Urea + HCO3- <=> ADP + Orthophosphate + Urea-1-carboxylate (R00774, EC 6.3.4.6). Catalysed by urea/guanidine carboxylase: PAJ_3781, PAJ_p0218.
L-Arginine <=> Agmatine. L-Arginine <=> Agmatine + CO2 (R00566, EC 4.1.1.19). Catalysed by arginine decarboxylase: speA (PAJ_2436).
Agmatine <=> Putrescine. Agmatine + H2O <=> Putrescine + Urea (R01157, EC 3.5.3.11). Catalysed by agmatinase: speB (PAJ_2435).
Prephenate <=> 3-(4-Hydroxyphenyl)pyruvate. Prephenate + NAD+ <=> 3-(4-Hydroxyphenyl)pyruvate + CO2 + NADH + H+ (R01728, EC 1.3.1.12). Catalysed by chorismate mutase / prephenate dehydrogenase: tyrA.
Isocitrate <=> Oxalosuccinate. Isocitrate + NADP+ <=> Oxalosuccinate + NADPH + H+ (R01899, EC 1.1.1.42). Catalysed by isocitrate dehydrogenase: icd (PAJ_0863).
Oxalosuccinate <=> 2-Oxoglutarate. Oxalosuccinate <=> 2-Oxoglutarate + CO2 (R00268, EC 1.1.1.42). Catalysed by isocitrate dehydrogenase: icd.
(S)-Malate <=> Oxaloacetate. (S)-Malate + Quinone <=> Oxaloacetate + Hydroquinone (R00361, EC 1.1.5.4). Catalysed by malate dehydrogenase (quinone): mqo (PAJ_3025), mqo (PAJ_p0178).
(S)-Malate <=> Fumarate. (S)-Malate <=> Fumarate + H2O (R01082, EC 4.2.1.2). Catalysed by fumarate hydratase, class I: fumA (PAJ_p0171); fumarate hydratase, class II: fumC (PAJ_1169).
D-Glucose 1-phosphate <=> alpha-D-Glucose 6-phosphate (R00959, EC 5.4.2.2). Catalysed by phosphoglucomutase: pgm (PAJ_0476).
alpha-D-Glucose 6-phosphate <=> beta-D-Glucose 6-phosphate (R02739, EC 5.1.3.15, 5.3.1.9). Catalysed by glucose-6-phosphate 1-epimerase: yeaD (PAJ_1432); glucose-6-phosphate isomerase: pgi (PAJ_3406).
beta-D-Glucose 6-phosphate <=> D-Glucono-1,5-lactone 6-phosphate. beta-D-Glucose 6-phosphate + NADP+ <=> D-Glucono-1,5-lactone 6-phosphate + NADPH + H+ (R02736, EC 1.1.1.363, 1.1.1.49). Catalysed by glucose-6-phosphate 1-dehydrogenase: zwf (PAJ_1505), pzwf (PAJ_p0269).
D-Glucono-1,5-lactone 6-phosphate <=> 6-Phospho-D-gluconate. D-Glucono-1,5-lactone 6-phosphate + H2O <=> 6-Phospho-D-gluconate (R02035, EC 3.1.1.31). Catalysed by 6-phosphogluconolactonase: pgl (PAJ_0532), ykgB (PAJ_p0219).
6-Phospho-D-gluconate <=> D-Ribulose 5-phosphate. 6-Phospho-D-gluconate + NADP+ <=> D-Ribulose 5-phosphate + CO2 + NADPH + H+ (R01528, EC 1.1.1.44). Catalysed by 6-phosphogluconate dehydrogenase: gnd (PAJ_1778), pgnd (PAJ_p0268).
6-Phospho-D-gluconate <=> D-Ribulose 5-phosphate. 6-Phospho-D-gluconate + NAD+ <=> D-Ribulose 5-phosphate + CO2 + NADH + H+ (R10221, EC 1.1.1.343). Catalysed by 6-phosphogluconate dehydrogenase: gnd, pgnd.
beta-D-Glucose 6-phosphate <=> D-Glucono-1,5-lactone 6-phosphate. beta-D-Glucose 6-phosphate + NAD+ <=> D-Glucono-1,5-lactone 6-phosphate + NADH + H+ (R10907, EC 1.1.1.363). Catalysed by glucose-6-phosphate 1-dehydrogenase: zwf, pzwf.
alpha-D-Glucose 6-phosphate <=> beta-D-Fructose 6-phosphate (R02740, EC 5.3.1.9). Catalysed by glucose-6-phosphate isomerase: pgi.
alpha-D-Glucose 6-phosphate <=> D-Fructose 6-phosphate (R13199, EC 5.3.1.9). Catalysed by glucose-6-phosphate isomerase: pgi.
D-Glucose 1-phosphate <=> D-Glucose 6-phosphate (R08639, EC 5.4.2.2). Catalysed by phosphoglucomutase: pgm.
D-Glucose 6-phosphate <=> D-Glucose. ATP + D-Glucose <=> ADP + D-Glucose 6-phosphate (R00299, EC 2.7.1.2). Catalysed by glucokinase: glk (PAJ_2028).
D-Glucose <=> D-Glucono-1,5-lactone. D-Glucose + Quinone <=> D-Glucono-1,5-lactone + Hydroquinone (R00305, EC 1.1.5.9). Catalysed by glucose dehydrogenase: PAJ_p0187.
D-Glucono-1,5-lactone <=> D-Gluconic acid. D-Glucono-1,5-lactone + H2O <=> D-Gluconic acid (R01519, EC 3.1.1.17). Catalysed by gluconolactonase: gnl (PAJ_2225), gnl (PAJ_3521).
D-Gluconic acid <=> 6-Phospho-D-gluconate. ATP + D-Gluconic acid <=> ADP + 6-Phospho-D-gluconate (R01737, EC 2.7.1.12). Catalysed by gluconokinase: gntK (PAJ_2929).
D-Glucose <=> D-Glucono-1,5-lactone. D-Glucose + Ubiquinone <=> D-Glucono-1,5-lactone + Ubiquinol (R06620, EC 1.1.5.2). Catalysed by quinoprotein glucose dehydrogenase: gcd (PAJ_3473).
D-Glucose 6-phosphate <=> D-Fructose 6-phosphate (R00771, EC 5.3.1.9). Catalysed by glucose-6-phosphate isomerase: pgi.
1D-myo-Inositol 3-phosphate <=> myo-Inositol. 1D-myo-Inositol 3-phosphate + H2O <=> myo-Inositol + Orthophosphate (R01187, EC 3.1.3.25). Catalysed by myo-inositol-1(or 4)-monophosphatase: suhB (PAJ_0286), suhB (PAJ_2159), suhB (PAJ_2995).
myo-Inositol <=> 2,4,6/3,5-Pentahydroxycyclohexanone. myo-Inositol + NAD+ <=> 2,4,6/3,5-Pentahydroxycyclohexanone + NADH + H+ (R01183, EC 1.1.1.18). Catalysed by myo-inositol 2-dehydrogenase / D-chiro-inositol 1-dehydrogenase: idh (PAJ_2960).
Starch <=> D-Glucose 1-phosphate. Starch + Orthophosphate <=> Amylose + D-Glucose 1-phosphate (R02111, EC 2.4.1.1). Catalysed by glycogen phosphorylase: malP (PAJ_1246), malP (PAJ_2916), glgP (PAJ_2921); 4-alpha-glucanotransferase: malQ (PAJ_1245), malQ (PAJ_2915).
Starch <=> Maltose + Dextrin. Starch <=> Dextrin + Maltose (R02112, EC 3.2.1.1). Catalysed by alpha-amylase: amyA (PAJ_1601).
Maltodextrin <=> Maltose. Maltodextrin + H2O <=> Maltose (R11262, EC 3.2.1.1). Catalysed by alpha-amylase: amyA.
alpha,alpha-Trehalose <=> D-Glucose. alpha,alpha-Trehalose + H2O <=> 2 D-Glucose (R00010, EC 3.2.1.28). Catalysed by alpha,alpha-trehalase: treA (PAJ_0894), treF (PAJ_2475).
L-Homoserine <=> O-Succinyl-L-homoserine. Succinyl-CoA + L-Homoserine <=> CoA + O-Succinyl-L-homoserine (R01777, EC 2.3.1.46). Catalysed by homoserine O-succinyltransferase/O-acetyltransferase: metA (PAJ_3392).
O-Succinyl-L-homoserine <=> Succinate + L-Cystathionine. O-Succinyl-L-homoserine + L-Cysteine <=> L-Cystathionine + Succinate (R03260, EC 2.5.1.48). Catalysed by cystathionine gamma-synthase: metB (PAJ_3067).
Succinate <=> Succinyl-CoA. ATP + Succinate + CoA <=> ADP + Orthophosphate + Succinyl-CoA (R00405, EC 6.2.1.5). Catalysed by succinyl-CoA synthetase alpha subunit: sucD (PAJ_0500); succinyl-CoA synthetase beta subunit: sucC (PAJ_0498).
Succinate <=> Fumarate. Quinone + Succinate <=> Hydroquinone + Fumarate (R02164, EC 1.3.5.1). Catalysed by succinate dehydrogenase flavoprotein subunit: sdhA (PAJ_0493); succinate dehydrogenase iron-sulfur subunit: sdhB (PAJ_0495); succinate dehydrogenase cytochrome b subunit: sdhC (PAJ_0491); succinate dehydrogenase membrane anchor subunit: sdhD (PAJ_0492); succinate dehydrogenase flavoprotein subunit: yqiG (PAJ_p0173).
L-Threonine <=> Glycine. L-Threonine <=> Glycine + Acetaldehyde (R00751, EC 4.1.2.48). Catalysed by threonine aldolase: ltaE (PAJ_0650).
L-Threonine <=> 2-Oxobutanoate. L-Threonine <=> 2-Oxobutanoate + Ammonia (R00996, EC 4.3.1.19). Catalysed by threonine dehydratase: tdcB, ilvA.
Links Echinenone and 3'-Hydroxyechinenone. Echinenone + 2 Reduced ferredoxin + H+ + Oxygen <=> 3'-Hydroxyechinenone + 2 Oxidized ferredoxin + H2O (R07561, EC 1.14.15.24). Catalysed by beta-carotene 3-hydroxylase: crtZ.
Links 3'-Hydroxyechinenone and Adonixanthin. 3'-Hydroxyechinenone + 2 Reduced ferredoxin + H+ + Oxygen <=> Adonixanthin + 2 Oxidized ferredoxin + H2O (R07569, EC 1.14.15.24). Catalysed by beta-carotene 3-hydroxylase: crtZ.
Echinenone <=> 3-Hydroxyechinenone. Echinenone + 2 Reduced ferredoxin + H+ + Oxygen <=> 3-Hydroxyechinenone + 2 Oxidized ferredoxin + H2O (R07562, EC 1.14.15.24). Catalysed by beta-carotene 3-hydroxylase: crtZ.
3-Hydroxyechinenone <=> Adonixanthin. 3-Hydroxyechinenone + 2 Reduced ferredoxin + H+ + Oxygen <=> Adonixanthin + 2 Oxidized ferredoxin + H2O (R07570, EC 1.14.15.24). Catalysed by beta-carotene 3-hydroxylase: crtZ.
Zeaxanthin <=> Zeaxanthin diglucoside. Zeaxanthin + 2 UDP-glucose <=> Zeaxanthin diglucoside + 2 UDP (R07574, EC 2.4.1.276). Catalysed by zeaxanthin glucosyltransferase: crtX (PAJ_p0125).
Penicillin <=> Penicilloic acid. Penicillin + H2O <=> Penicilloic acid (R06363, EC 3.5.2.6). Catalysed by beta-lactamase class A: bla (PAJ_1103).
Fe-coproporphyrin III <=> Coproporphyrin III. Fe-coproporphyrin III + 2 H+ <=> Coproporphyrin III + Fe2+ (R11329, EC 4.99.1.9). Catalysed by protoporphyrin/coproporphyrin ferrochelatase: hemH.
Aminofructose 6-phosphate <=> Iminoerythrose 4-phosphate. Aminofructose 6-phosphate + D-Ribose 5-phosphate <=> Iminoerythrose 4-phosphate + Sedoheptulose 7-phosphate (R06590, EC 2.2.1.1). Catalysed by transketolase: tktB, dxs, PAJ_1585, PAJ_1586, tktA.
AMP <=> ADP. ATP + AMP <=> 2 ADP (R00127, EC 2.7.4.3). Catalysed by adenylate kinase: adk (PAJ_0359).
IMP <=> 1-(5'-Phosphoribosyl)-5-formamido-4-imidazolecarboxamide. IMP + H2O <=> 1-(5'-Phosphoribosyl)-5-formamido-4-imidazolecarboxamide (R01127, EC 3.5.4.10). Catalysed by phosphoribosylaminoimidazolecarboxamide formyltransferase / IMP cyclohydrolase: purH (PAJ_3389).
IMP <=> Xanthosine 5'-phosphate. IMP + NAD+ + H2O <=> Xanthosine 5'-phosphate + NADH + H+ (R01130, EC 1.1.1.205). Catalysed by IMP dehydrogenase: guaB (PAJ_2137).
Xanthosine 5'-phosphate <=> Xanthine. Xanthosine 5'-phosphate + Diphosphate <=> Xanthine + 5-Phospho-alpha-D-ribose 1-diphosphate (R02142, EC 2.4.2.22, 2.4.2.8). Catalysed by hypoxanthine phosphoribosyltransferase: hpt (PAJ_0108); xanthine phosphoribosyltransferase: gpt (PAJ_0223).
Xanthosine 5'-phosphate <=> Xanthosine. Xanthosine 5'-phosphate + H2O <=> Xanthosine + Orthophosphate (R02719, EC 3.1.3.5). Catalysed by 5'-nucleotidase: nagD (PAJ_0465); 5'/3'-nucleotidase: surE (PAJ_2320); 5'-nucleotidase / UDP-sugar diphosphatase: ushA (PAJ_0362).
Xanthosine <=> Xanthine. Xanthosine + Orthophosphate <=> Xanthine + alpha-D-Ribose 1-phosphate (R02297, EC 2.4.2.1). Catalysed by purine-nucleoside phosphorylase: deoD (PAJ_2545); purine/pyrimidine-nucleoside phosphorylase: yaiE (PAJ_0272).
L-Asparagine <=> L-Aspartate. L-Asparagine + H2O <=> L-Aspartate + Ammonia (R00485, EC 3.5.1.1). Catalysed by L-asparaginase: ansA (PAJ_1427); L-asparaginase / beta-aspartyl-peptidase: ybiK (PAJ_0616).
Sulfate <=> Adenylyl sulfate. ATP + Sulfate <=> Diphosphate + Adenylyl sulfate (R00529, EC 2.7.7.4). Catalysed by sulfate adenylyltransferase subunit 1: cysN (PAJ_2327); sulfate adenylyltransferase subunit 2: cysD (PAJ_2328).
L-Asparagine <=> L-Aspartate. ATP + L-Aspartate + L-Glutamine + H2O <=> AMP + Diphosphate + L-Asparagine + L-Glutamate (R00578, EC 6.3.5.4). Catalysed by asparagine synthase (glutamine-hydrolysing): asnB (PAJ_0464), oxyD (PAJ_2519).
N-Acetylornithine <=> L-Ornithine. N-Acetylornithine + H2O <=> Acetate + L-Ornithine (R00669, EC 3.5.1.16). Catalysed by acetylornithine deacetylase: argE (PAJ_0189), argE (PAJ_3062).
Ethanol <=> Acetaldehyde. Ethanol + NADP+ <=> Acetaldehyde + NADPH + H+ (R00746, EC 1.1.1.2). Catalysed by alcohol/geraniol dehydrogenase (NADP+): yjgB (PAJ_p0120); alcohol dehydrogenase (NADP+): yahK (PAJ_2275), yahK (PAJ_3430).
Ethanol <=> Acetaldehyde. Ethanol + NAD+ <=> Acetaldehyde + NADH + H+ (R00754, EC 1.1.1.1). Catalysed by alcohol dehydrogenase: PAJ_1939, yphC (PAJ_2283); S-(hydroxymethyl)glutathione dehydrogenase / alcohol dehydrogenase: adhC (PAJ_1841); acetaldehyde dehydrogenase / alcohol dehydrogenase: adhE (PAJ_1411); alcohol dehydrogenase, propanol-preferring: adhP (PAJ_0311).
5-Phosphoribosylamine <=> 5-Phospho-alpha-D-ribose 1-diphosphate. 5-Phosphoribosylamine + Diphosphate + L-Glutamate <=> L-Glutamine + 5-Phospho-alpha-D-ribose 1-diphosphate + H2O (R01072, EC 2.4.2.14). Catalysed by amidophosphoribosyltransferase: purF (PAJ_1953).
L-Leucine <=> 4-Methyl-2-oxopentanoate. L-Leucine + 2-Oxoglutarate <=> 4-Methyl-2-oxopentanoate + L-Glutamate (R01090, EC 2.6.1.42). Catalysed by branched-chain amino acid aminotransferase: ilvE.
alpha-D-Glucose <=> beta-D-Glucose (R01602, EC 5.1.3.3). Catalysed by aldose 1-epimerase: galM (PAJ_0522), yihR (PAJ_2723).
beta-D-Glucose <=> beta-D-Glucose 6-phosphate. ATP + beta-D-Glucose <=> ADP + beta-D-Glucose 6-phosphate (R01600, EC 2.7.1.2). Catalysed by glucokinase: glk.
beta-D-Glucose <=> beta-D-Glucose 6-phosphate. Polyphosphate + beta-D-Glucose <=> Polyphosphate + beta-D-Glucose 6-phosphate (R02187, EC 2.7.1.63). Catalysed by polyphosphate glucokinase: PAJ_p0270.
Apo-[acyl-carrier protein] <=> Acyl-carrier protein. CoA + Apo-[acyl-carrier protein] <=> Adenosine 3',5'-bisphosphate + Acyl-carrier protein (R01625, EC 2.7.8.7). Catalysed by holo-[acyl-carrier protein] synthase: acpS (PAJ_2179).
alpha-D-Glucose <=> alpha-D-Glucose 6-phosphate. ATP + alpha-D-Glucose <=> ADP + alpha-D-Glucose 6-phosphate (R01786, EC 2.7.1.2). Catalysed by glucokinase: glk.
(S)-3-Hydroxybutanoyl-CoA <=> Acetoacetyl-CoA. (S)-3-Hydroxybutanoyl-CoA + NAD+ <=> Acetoacetyl-CoA + NADH + H+ (R01975, EC 1.1.1.35). Catalysed by 3-hydroxyacyl-CoA dehydrogenase / enoyl-CoA hydratase / 3-hydroxybutyryl-CoA epimerase: fadJ (PAJ_1982); 3-hydroxyacyl-CoA dehydrogenase / enoyl-CoA hydratase / 3-hydroxybutyryl-CoA epimerase / enoyl-CoA isomerase: fadB (PAJ_3361).
alpha-D-Glucose <=> alpha-D-Glucose 6-phosphate. Polyphosphate + alpha-D-Glucose <=> Polyphosphate + alpha-D-Glucose 6-phosphate (R02189, EC 2.7.1.63). Catalysed by polyphosphate glucokinase: PAJ_p0270.
N-Acetylornithine <=> N-Acetyl-L-glutamate 5-semialdehyde. N-Acetylornithine + 2-Oxoglutarate <=> N-Acetyl-L-glutamate 5-semialdehyde + L-Glutamate (R02283, EC 2.6.1.11). Catalysed by acetylornithine/N-succinyldiaminopimelate aminotransferase: argD (PAJ_2880).
Prunasin <=> Mandelonitrile. Prunasin + H2O <=> Mandelonitrile + D-Glucose (R02558, EC 3.2.1.21). Catalysed by beta-glucosidase: bglX.
(R,R)-Butane-2,3-diol <=> (R)-Acetoin. (R,R)-Butane-2,3-diol + NAD+ <=> (R)-Acetoin + NADH + H+ (R02946, EC 1.1.1.4). Catalysed by meso-butanediol dehydrogenase / (S,S)-butanediol dehydrogenase / diacetyl reductase: fabG, budC.
Prunasin <=> Amygdalin. Prunasin + D-Glucose <=> Amygdalin + H2O (R02985, EC 3.2.1.21). Catalysed by beta-glucosidase: bglX.
(S)-3-Hydroxybutanoyl-CoA <=> Crotonoyl-CoA. (S)-3-Hydroxybutanoyl-CoA <=> Crotonoyl-CoA + H2O (R03026, EC 4.2.1.17). Catalysed by 3-hydroxyacyl-CoA dehydrogenase / enoyl-CoA hydratase / 3-hydroxybutyryl-CoA epimerase: fadJ; 3-hydroxyacyl-CoA dehydrogenase / enoyl-CoA hydratase / 3-hydroxybutyryl-CoA epimerase / enoyl-CoA isomerase: fadB.
(S,S)-Butane-2,3-diol <=> (S)-Acetoin. (S,S)-Butane-2,3-diol + NAD+ <=> (S)-Acetoin + NADH + H+ (R03707, EC 1.1.1.76). Catalysed by meso-butanediol dehydrogenase / (S,S)-butanediol dehydrogenase / diacetyl reductase: fabG, budC; meso-butanediol dehydrogenase / (S,S)-butanediol dehydrogenase / diacetyl reductase: yxbG.
5-Phosphoribosylamine <=> 5'-Phosphoribosylglycinamide. ATP + 5-Phosphoribosylamine + Glycine <=> ADP + Orthophosphate + 5'-Phosphoribosylglycinamide (R04144, EC 6.3.4.13). Catalysed by phosphoribosylamine---glycine ligase: purD (PAJ_3388).
5'-Phosphoribosylglycinamide <=> 5'-Phosphoribosyl-N-formylglycinamide. 10-Formyltetrahydrofolate + 5'-Phosphoribosylglycinamide <=> Tetrahydrofolate + 5'-Phosphoribosyl-N-formylglycinamide (R04325, EC 2.1.2.2). Catalysed by phosphoribosylglycinamide formyltransferase 1: purN (PAJ_2115).
5'-Phosphoribosyl-N-formylglycinamide <=> 2-(Formamido)-N1-(5'-phosphoribosyl)acetamidine. ATP + 5'-Phosphoribosyl-N-formylglycinamide + L-Glutamine + H2O <=> ADP + Orthophosphate + 2-(Formamido)-N1-(5'-phosphoribosyl)acetamidine + L-Glutamate (R04463, EC 6.3.5.3). Catalysed by phosphoribosylformylglycinamidine synthase: purL (PAJ_2172).
2-(Formamido)-N1-(5'-phosphoribosyl)acetamidine <=> Aminoimidazole ribotide. ATP + 2-(Formamido)-N1-(5'-phosphoribosyl)acetamidine <=> ADP + Orthophosphate + Aminoimidazole ribotide (R04208, EC 6.3.3.1). Catalysed by phosphoribosylformylglycinamidine cyclo-ligase: purM (PAJ_2114).
Aminoimidazole ribotide <=> 5-Carboxyamino-1-(5-phospho-D-ribosyl)imidazole. ATP + Aminoimidazole ribotide + HCO3- <=> ADP + Orthophosphate + 5-Carboxyamino-1-(5-phospho-D-ribosyl)imidazole (R07404, EC 6.3.4.18). Catalysed by 5-(carboxyamino)imidazole ribonucleotide synthase: purK (PAJ_0375).
5-Carboxyamino-1-(5-phospho-D-ribosyl)imidazole <=> 1-(5-Phospho-D-ribosyl)-5-amino-4-imidazolecarboxylate (R07405, EC 5.4.99.18). Catalysed by 5-(carboxyamino)imidazole ribonucleotide mutase: purE (PAJ_0376).
1-(5-Phospho-D-ribosyl)-5-amino-4-imidazolecarboxylate <=> 1-(5'-Phosphoribosyl)-5-amino-4-(N-succinocarboxamide)-imidazole. ATP + 1-(5-Phospho-D-ribosyl)-5-amino-4-imidazolecarboxylate + L-Aspartate <=> ADP + Orthophosphate + 1-(5'-Phosphoribosyl)-5-amino-4-(N-succinocarboxamide)-imidazole (R04591, EC 6.3.2.6). Catalysed by phosphoribosylaminoimidazole-succinocarboxamide synthase: purC (PAJ_2092).
1-(5'-Phosphoribosyl)-5-amino-4-(N-succinocarboxamide)-imidazole <=> 1-(5'-Phosphoribosyl)-5-amino-4-imidazolecarboxamide. 1-(5'-Phosphoribosyl)-5-amino-4-(N-succinocarboxamide)-imidazole <=> Fumarate + 1-(5'-Phosphoribosyl)-5-amino-4-imidazolecarboxamide (R04559, EC 4.3.2.2). Catalysed by adenylosuccinate lyase: purB (PAJ_0858).
1-(5'-Phosphoribosyl)-5-amino-4-imidazolecarboxamide <=> 1-(5'-Phosphoribosyl)-5-formamido-4-imidazolecarboxamide. 10-Formyltetrahydrofolate + 1-(5'-Phosphoribosyl)-5-amino-4-imidazolecarboxamide <=> Tetrahydrofolate + 1-(5'-Phosphoribosyl)-5-formamido-4-imidazolecarboxamide (R04560, EC 2.1.2.3). Catalysed by phosphoribosylaminoimidazolecarboxamide formyltransferase / IMP cyclohydrolase: purH.
5'-Phosphoribosylglycinamide <=> 5'-Phosphoribosyl-N-formylglycinamide. Formate + ATP + 5'-Phosphoribosylglycinamide <=> ADP + Orthophosphate + 5'-Phosphoribosyl-N-formylglycinamide (R06974, EC 6.3.1.21). Catalysed by phosphoribosylglycinamide formyltransferase 2: purT (PAJ_1503).
(2S,3S)-3-Hydroxy-2-methylbutanoyl-CoA <=> 2-Methylacetoacetyl-CoA. (2S,3S)-3-Hydroxy-2-methylbutanoyl-CoA + NAD+ <=> 2-Methylacetoacetyl-CoA + NADH + H+ (R04203, EC 1.1.1.35). Catalysed by 3-hydroxyacyl-CoA dehydrogenase / enoyl-CoA hydratase / 3-hydroxybutyryl-CoA epimerase: fadJ; 3-hydroxyacyl-CoA dehydrogenase / enoyl-CoA hydratase / 3-hydroxybutyryl-CoA epimerase / enoyl-CoA isomerase: fadB.
(2S,3S)-3-Hydroxy-2-methylbutanoyl-CoA <=> 2-Methylbut-2-enoyl-CoA. (2S,3S)-3-Hydroxy-2-methylbutanoyl-CoA <=> 2-Methylbut-2-enoyl-CoA + H2O (R04204, EC 4.2.1.17). Catalysed by 3-hydroxyacyl-CoA dehydrogenase / enoyl-CoA hydratase / 3-hydroxybutyryl-CoA epimerase: fadJ; 3-hydroxyacyl-CoA dehydrogenase / enoyl-CoA hydratase / 3-hydroxybutyryl-CoA epimerase / enoyl-CoA isomerase: fadB.
2-Octaprenyl-6-methoxy-1,4-benzoquinone <=> 2-Octaprenyl-3-methyl-6-methoxy-1,4-benzoquinone. 2-Octaprenyl-6-methoxy-1,4-benzoquinone + S-Adenosyl-L-methionine <=> 2-Octaprenyl-3-methyl-6-methoxy-1,4-benzoquinone + S-Adenosyl-L-homocysteine (R04990). Catalysed by demethylmenaquinone methyltransferase / 2-methoxy-6-polyprenyl-1,4-benzoquinol methylase: ubiE.
2-Octaprenyl-3-methyl-5-hydroxy-6-methoxy-1,4-benzoquinone <=> Ubiquinone-8. 2-Octaprenyl-3-methyl-5-hydroxy-6-methoxy-1,4-benzoquinone + S-Adenosyl-L-methionine <=> Ubiquinone-8 + S-Adenosyl-L-homocysteine (R05614, EC 2.1.1.64). Catalysed by 2-polyprenyl-6-hydroxyphenyl methylase / 3-demethylubiquinone-9 3-methyltransferase: ubiG.
Ethanol <=> Acetaldehyde. Ethanol + Ubiquinone <=> Acetaldehyde + Ubiquinol (R09479, EC 1.1.5.5). Catalysed by alcohol dehydrogenase (quinone), cytochrome c subunit: adhB (PAJ_3463).
meso-2,3-Butanediol <=> (R)-Acetoin. meso-2,3-Butanediol + NAD+ <=> (R)-Acetoin + NADH + H+ (R10505, EC 1.1.1.-). Catalysed by meso-butanediol dehydrogenase / (S,S)-butanediol dehydrogenase / diacetyl reductase: fabG, budC; meso-butanediol dehydrogenase / (S,S)-butanediol dehydrogenase / diacetyl reductase: yxbG.
Links Sinigrin and Sinigrin-6-phosphate. Sinigrin + Protein N(pi)-phospho-L-histidine <=> Sinigrin-6-phosphate + Protein histidine (R13791, EC 2.7.1.-). Catalysed by beta-glucoside PTS system EIICBA component: bglF (PAJ_0907).
UDP-glucose <=> D-Glucose 1-phosphate. UTP + D-Glucose 1-phosphate <=> Diphosphate + UDP-glucose (R00289, EC 2.7.7.9). Catalysed by UTP--glucose-1-phosphate uridylyltransferase: galU (PAJ_1416), galF (PAJ_1788).
D-Fructose <=> D-Fructose 6-phosphate. ATP + D-Fructose <=> ADP + D-Fructose 6-phosphate (R00760, EC 2.7.1.4). Catalysed by fructokinase: mak (PAJ_0274), scrK (PAJ_3489).
Sucrose <=> D-Fructose. Sucrose + H2O <=> D-Fructose + D-Glucose (R00801, EC 3.2.1.20, 3.2.1.26). Catalysed by alpha-glucosidase: yicI (PAJ_2555); beta-fructofuranosidase: scrB (PAJ_3494).
UDP-glucose <=> alpha,alpha'-Trehalose 6-phosphate. UDP-glucose + alpha-D-Glucose 6-phosphate <=> UDP + alpha,alpha'-Trehalose 6-phosphate (R02737, EC 2.4.1.15). Catalysed by trehalose 6-phosphate synthase: otsA (PAJ_0978), otsA (PAJ_1548).
alpha,alpha'-Trehalose 6-phosphate <=> alpha,alpha-Trehalose. alpha,alpha'-Trehalose 6-phosphate + H2O <=> alpha,alpha-Trehalose + Orthophosphate (R02778, EC 3.1.3.12). Catalysed by trehalose 6-phosphate phosphatase: otsB (PAJ_1549).
Prephytoene diphosphate <=> all-trans-Phytoene + Diphosphate (R07270, EC 2.5.1.32). Catalysed by 15-cis-phytoene synthase: crtB.
Enzyme N6-(dihydrolipoyl)lysine + NAD+ <=> Enzyme N6-(lipoyl)lysine + NADH + H+ (R07618, EC 1.8.1.4). Catalysed by dihydrolipoyl dehydrogenase: lpdA.
Sinigrin-6-phosphate + H2O <=> Allyl isothiocyanate + Sulfate + D-Glucose 6-phosphate (R13792, EC 3.2.1.86). Catalysed by 6-phospho-beta-glucosidase: yckE (PAJ_0261), bglB (PAJ_0906), bglA (PAJ_2413), bglA (PAJ_3223), ascB (PAJ_p0066).

Other genes on the map
glpE (PAJ_2919): thiosulfate sulfurtransferase [K02439; EC 2.8.1.1]
plsX (PAJ_0826): phosphate acyltransferase [K03621; EC 2.3.1.274]
yhbT (PAJ_3615): 2-(all-trans-polyprenyl)phenol 6-hydroxylase (prephenate) accessory factor UbiT [K24843]

Modules complete in this genome
Valine/isoleucine biosynthesis, pyruvate => valine / 2-oxobutanoate => isoleucine (M00019)
Cysteine biosynthesis, serine => cysteine (M00021)
Shikimate pathway, phosphoenolpyruvate + erythrose-4P => chorismate (M00022)
Phenylalanine biosynthesis, chorismate => phenylpyruvate => phenylalanine (M00024)
Riboflavin biosynthesis, plants and bacteria, GTP => riboflavin/FMN/FAD (M00125)
C10-C20 isoprenoid biosynthesis, bacteria (M00364)
Histidine biosynthesis, PRPP => histidine (M00026)
Glyoxylate cycle (M00012)
Ubiquinone biosynthesis, prokaryotes, chorismate (+ polyprenyl-PP) => ubiquinol (M00117)
Pantothenate biosynthesis, valine/L-aspartate => pantothenate (M00119)
Threonine biosynthesis, aspartate => homoserine => threonine (M00018)
Heme biosynthesis, plants and bacteria, glutamate => heme (M00121)
C5 isoprenoid biosynthesis, non-mevalonate pathway (M00096)
Lycopene biosynthesis, geranylgeranyl-PP => lycopene (M00097)
Trehalose biosynthesis, D-glucose-1P => trehalose (M00565)
Leucine biosynthesis, 2-oxoisovalerate => 2-oxoisocaproate (M00432)
Siroheme biosynthesis, glutamyl-tRNA => siroheme (M00846)
dTDP-L-Rha biosynthesis, Glc-1P => dTDP-L-Rha (M00793)
Aerobactin biosynthesis, lysine => aerobactin (M00918)
Ubiquinone biosynthesis, O2-independent, prokaryotes, chorismate (+ polyprenyl-PP) => ubiquinol (M00989)
Zeaxanthin biosynthesis, lycopene => beta-carotene => zeaxanthin (M01045)
